AGORA2 Lactobacillus gasseri ATCC 33323: Ubiquinone and other terpenoid-quinone biosynthesis
Organism: Lactobacillus gasseri ATCC 33323
5 reactions and 3 genes.
Reactions are grouped by the subsystem they have in other AGORA2 strains.

- S-Adenosyl-L-homocysteine + H+ + Menaquinone 7 => 2-Demethylmenaquinone 7 + S-Adenosyl-L-methionine in the cytoplasm. S-adenosylmethione:2-demthylmenaquinone methyltransferase (menaquinone 7), reversed (EC 2.1.1.163), no gene assigned. MetaNetX MNXR81103.
- 2-Demethylmenaquinone 7 + CO2 + NADH + Diphosphate => 1,4-Dihydroxy-2-naphthoate + all-trans-Heptaprenyl diphosphate + NAD+ in the cytoplasm. 1,4-dihydroxy-2-naphthoate polyprenyltransferase (EC 2.5.1.74), no gene assigned. MetaNetX MNXR79883.
- 1,4-Dihydroxy-2-naphthoate + all-trans-Octaprenyl diphosphate => 2-Demethylmenaquinone 8 + CO2 + H+ + Diphosphate in the cytoplasm. 1,4-dihydroxy-2-naphthoate octaprenyltransferase, encoded by 324831.13.1760.peg.
- 2-Demethylmenaquinone 8 + S-Adenosyl-L-methionine <=> S-Adenosyl-L-homocysteine + H+ + Menaquinone 8 in the cytoplasm. S-adenosylmethione:2-demthylmenaquinone methyltransferase (menaquinone 8), encoded by 324831.13.50.peg. MetaNetX MNXR68360.
- S-Adenosyl-L-methionine + Demethylphylloquinone <=> S-Adenosyl-L-homocysteine + H+ + phylloquinone in the cytoplasm. 2-heptaprenyl-1,4-naphthoquinone methyltransferase (EC 2.1.1.163) (EC 2.1.1.-), encoded by 324831.17.peg.50 or 324831.17.peg.50. MetaNetX MNXR74897.